A KEGG organism pathway
Organism: Brevibacillus sp. HD3.3A (Prokaryotes > Bacteria > Bacilli > Brevibacillus)
The steps and any description are KEGG's general ones. This genome's genes are matched to them by orthology.
Only part of this genome's gene assignments is listed here.

## Genes
  rplA (HP435_01425): large subunit ribosomal protein L1 [K02863]
  rplJ (HP435_01430): large subunit ribosomal protein L10 [K02864]
  rplK (HP435_01420): large subunit ribosomal protein L11 [K02867]
  rplN (HP435_01545): large subunit ribosomal protein L14 [K02874]
  rplO (HP435_01590): large subunit ribosomal protein L15 [K02876]
  rplP (HP435_01530): large subunit ribosomal protein L16 [K02878]
  rplQ (HP435_01635): large subunit ribosomal protein L17 [K02879]
  rplR (HP435_01575): large subunit ribosomal protein L18 [K02881]
  rplT (HP435_08170): large subunit ribosomal protein L20 [K02887]
  rplU (HP435_09735): large subunit ribosomal protein L21 [K02888]
  rplV (HP435_01520): large subunit ribosomal protein L22 [K02890]
  rplW (HP435_01505): large subunit ribosomal protein L23 [K02892]
  rplX (HP435_01550): large subunit ribosomal protein L24 [K02895]
  rpmA (HP435_09745): large subunit ribosomal protein L27 [K02899]
  rpmB (HP435_17640): large subunit ribosomal protein L28 [K02902]
  rpmC (HP435_01535): large subunit ribosomal protein L29 [K02904]
  rplC (HP435_01495): large subunit ribosomal protein L3 [K02906]
  rpmD (HP435_01585): large subunit ribosomal protein L30 [K02907]
  rpmE (HP435_26620): large subunit ribosomal protein L31 [K02909]
  rpmF (HP435_17225): large subunit ribosomal protein L32 [K02911]
  rpmG (HP435_01405): large subunit ribosomal protein L33 [K02913]
  rpmG (HP435_02640): large subunit ribosomal protein L33 [K02913]
  rpmH (HP435_28680): large subunit ribosomal protein L34 [K02914]
  rpmI (HP435_08165): large subunit ribosomal protein L35 [K02916]
  rpmJ (HP435_01615): large subunit ribosomal protein L36 [K02919]
  rplE (HP435_01555): large subunit ribosomal protein L5 [K02931]
  rplL (HP435_01435): large subunit ribosomal protein L7/L12 [K02935]
  rplI (HP435_28520): large subunit ribosomal protein L9 [K02939]
  rpsA (HP435_12650): small subunit ribosomal protein S1 [K02945]
  rpsK (HP435_01625): small subunit ribosomal protein S11 [K02948]
  rpsL (HP435_01460): small subunit ribosomal protein S12 [K02950]
  rpsM (HP435_01620): small subunit ribosomal protein S13 [K02952]
  rpsO (HP435_16690): small subunit ribosomal protein S15 [K02956]
  rpsP (HP435_17140): small subunit ribosomal protein S16 [K02959]
  rpsQ (HP435_01540): small subunit ribosomal protein S17 [K02961]
  rpsR (HP435_28535): small subunit ribosomal protein S18 [K02963]
  rpsS (HP435_01515): small subunit ribosomal protein S19 [K02965]
  rpsB (HP435_16795): small subunit ribosomal protein S2 [K02967]
  rpsT (HP435_10420): small subunit ribosomal protein S20 [K02968]
  rpsU (HP435_10605): small subunit ribosomal protein S21 [K02970]
  rpsC (HP435_01525): small subunit ribosomal protein S3 [K02982]
  rpsD (HP435_20075): small subunit ribosomal protein S4 [K02986]
  rpsE (HP435_01580): small subunit ribosomal protein S5 [K02988]
  rpsF (HP435_28545): small subunit ribosomal protein S6 [K02990]
  rpsG (HP435_01465): small subunit ribosomal protein S7 [K02992]
  rpsH (HP435_01565): small subunit ribosomal protein S8 [K02994]
  rpsI (HP435_01665): small subunit ribosomal protein S9 [K02996]

Name of this pathway: Ribosome - Brevibacillus sp. HD3.3A
KEGG pathway breh03010
Class: Genetic Information Processing > Translation
